AGORA2 Streptococcus anginosus SK52: Pyrimidine synthesis
Organism: Streptococcus anginosus SK52
22 reactions and 18 genes.

1. Carbamoyl-Phosphate Synthase (Glutamine-Hydrolysing), EC 6.3.5.5
   2 ATP + L-glutamine + Water + Bicarbonate → 2 ADP + Carbamoyl phosphate + L-glutamate + 2 proton + hydrogenphosphate  (cytosol)
   Genes: 1000570.3.210_4.peg or 1000570.3.211_1.peg
   Rhea 18636; KEGG R00575; MetaNetX MNXR96485

2. aspartate carbamoyltransferase, EC 2.1.3.2
   L-aspartate + Carbamoyl phosphate → N-Carbamoyl-L-aspartate + proton + hydrogenphosphate  (cytosol)
   Genes: 1000570.3.209_5.peg
   Rhea 20016; KEGG R01397; MetaNetX MNXR96080

3. Dihydroorotase, EC 3.5.2.3
   (S)-dihydroorotate + Water ⇌ N-Carbamoyl-L-aspartate + proton  (cytosol)
   Genes: 1000570.3.878_6.peg
   Rhea 24299; KEGG R01993; MetaNetX MNXR97428

4. CTP Synthase (Glutamine), EC 6.3.4.2
   ATP + L-glutamine + Water + UTP → ADP + CTP + L-glutamate + 2 proton + hydrogenphosphate  (cytosol)
   Genes: 1000570.3.908_19.peg
   Rhea 26429; KEGG R00573; MetaNetX MNXR96945

5. Fumarate dependent DHORD, EC 1.3.98.1
   (S)-dihydroorotate + Fumarate → Orotate + Succinate  (cytosol)
   Genes: 1000570.3.1731_9.peg or 1000570.3.1755_9.peg

6. Orotidine-5-phosphate pyrophosphate phosphoribosyltransferase, EC 2.4.2.10
   Orotate + 5-Phospho-alpha-D-ribose 1-diphosphate → Orotidine 5-phosphate + Diphosphate  (cytosol)
   Genes: 1000570.3.1752_13.peg
   MetaNetX MNXR69599

7. Orotidine-5-Phosphate Decarboxylase, EC 4.1.1.23
   proton + Orotidine 5-phosphate → Carbon dioxide + UMP  (cytosol)
   Genes: 1000570.3.1754_14.peg
   Rhea 11599; KEGG R00965; MetaNetX MNXR102190

8. Uridine Kinase (ATP:Uridine), EC 2.7.1.213, 2.7.1.48
   ATP + Uridine → ADP + proton + UMP  (cytosol)
   Genes: B6C93_RS02165 or udk [WP_003032866.1]
   KEGG R00964; MetaNetX MNXR105162

9. cytidine kinase (dCTP:Cytidine), EC 2.7.1.48
   Cytidine + dCTP → CMP + dCDP + proton  (cytosol)
   Genes: B6C93_RS02165
   MetaNetX MNXR73903

10. cytidine kinase (dUTP:Cytidine), EC 2.7.1.48
   Cytidine + dUTP → CMP + dUDP + proton  (cytosol)
   Genes: B6C93_RS02165
   MetaNetX MNXR73904

11. cytidine kinase (dATP:Cytidine), EC 2.7.1.48
   Cytidine + dATP → CMP + dADP + proton  (cytosol)
   Genes: B6C93_RS02165
   MetaNetX MNXR59265

12. cytidine kinase (dGTP:Cytidine), EC 2.7.1.48
   Cytidine + dGTP → CMP + dGDP + proton  (cytosol)
   Genes: B6C93_RS02165
   MetaNetX MNXR73843

13. cytidine kinase (dTTP:Cytidine), EC 2.7.1.48
   Cytidine + dTTP → CMP + dTDP + proton  (cytosol)
   Genes: B6C93_RS02165
   MetaNetX MNXR73844

14. uridine kinase (GTP:Uridine), EC 2.7.1.48
   GTP + Uridine → GDP + proton + UMP  (cytosol)
   Genes: B6C93_RS02165 or udk [WP_003032866.1]
   KEGG R00968; MetaNetX MNXR105163

15. uridine kinase (ITP:Uridine), EC 2.7.1.48
   ITP(3-) + Uridine → proton + IDP(3-) + UMP  (cytosol)
   Genes: B6C93_RS02165 or udk [WP_003032866.1]
   KEGG R00970; MetaNetX MNXR105164

16. uridine kinase (UTP:Uridine), EC 2.7.1.48
   Uridine + UTP → proton + UDP + UMP  (cytosol)
   Genes: B6C93_RS02165
   MetaNetX MNXR73712

17. uridine kinase (dCTP:Uridine), EC 2.7.1.48
   dCTP + Uridine → dCDP + proton + UMP  (cytosol)
   Genes: B6C93_RS02165
   MetaNetX MNXR73895

18. uridine kinase (dUTP:Uridine), EC 2.7.1.48
   dUTP + Uridine → dUDP + proton + UMP  (cytosol)
   Genes: B6C93_RS02165
   MetaNetX MNXR73896

19. uridine kinase (dATP:Uridine), EC 2.7.1.48
   dATP + Uridine → dADP + proton + UMP  (cytosol)
   Genes: B6C93_RS02165
   MetaNetX MNXR59266

20. uridine kinase (dGTP:Uridine), EC 2.7.1.48
   dGTP + Uridine → dGDP + proton + UMP  (cytosol)
   Genes: B6C93_RS02165
   MetaNetX MNXR73814

21. uridine kinase (dTTP:Uridine), EC 2.7.1.48
   dTTP + Uridine → dTDP + proton + UMP  (cytosol)
   Genes: B6C93_RS02165
   MetaNetX MNXR73845

22. yUMP synthetase, EC 4.2.1.70
   alpha-D-Ribose 5-phosphate + uracil ⇌ Water + Pseudouridine 5-phosphate  (cytosol)
   Genes: (B6C93_RS04025 and B6C93_RS06780) or ((EL079_RS00655 [WP_003023648.1] or B6C93_RS09080) and (B6C93_RS00800 or B6C93_RS06590) and unknown genes and B6C93_RS02315 and unknown gene)
   MetaNetX MNXR70083

Genes: 1000570.3.209_5.peg, 1000570.3.210_4.peg, 1000570.3.211_1.peg, 1000570.3.908_19.peg, 1000570.3.1731_9.peg, 1000570.3.1755_9.peg, 1000570.3.878_6.peg, 1000570.3.1754_14.peg, 1000570.3.1752_13.peg, B6C93_RS02165, udk, B6C93_RS04025, B6C93_RS06780, EL079_RS00655, B6C93_RS09080, B6C93_RS00800, B6C93_RS06590, B6C93_RS02315